One subsystem of Model Exported from COBRA Toolbox (faepimnipa/GEMs_bacteria), a genome-scale metabolic model of an organism or community that the file does not name: 78 reactions and 58 genes.

- ATP + GDP ⇌ ADP + GTP in the cytosol. r_0022 (EC 2.7.4.6), encoded by COBRAProtein182 [AB395_RS04100].
- ATP + AMP ⇌ 2 ADP in the cytosol. r_0066 (EC 2.7.4.3), encoded by COBRAProtein234 [AB395_RS05430].
- alpha-D-Ribose 5-phosphate → alpha-D-Ribose 1-phosphate in the cytosol. r_0250 (EC 5.4.2.7, 5.4.2.2), encoded by COBRAProtein580 [AB395_RS18655] or COBRAProtein478 [AB395_RS15525].
- H+ + orthophosphate + Guanosine ⇌ Guanine + alpha-D-Ribose 1-phosphate in the cytosol. r_0072 (EC 2.4.2.1), encoded by COBRAProtein576 [AB395_RS18630].
- H+ + orthophosphate + Deoxyguanosine ⇌ 2-Deoxy-D-ribose 1-phosphate + Guanine in the cytosol. r_0193 (EC 2.4.2.1), encoded by COBRAProtein576 [AB395_RS18630].
- H+ + orthophosphate + Deoxyadenosine ⇌ 2-Deoxy-D-ribose 1-phosphate + Adenine in the cytosol. r_0114 (EC 2.4.2.1), encoded by COBRAProtein576 [AB395_RS18630].
- H+ + orthophosphate + Deoxyinosine ⇌ 2-Deoxy-D-ribose 1-phosphate + Hypoxanthine in the cytosol. r_0284 (EC 2.4.2.1), encoded by COBRAProtein576 [AB395_RS18630].
- 2-Deoxy-D-ribose 1-phosphate → 2-Deoxy-D-ribose 5-phosphate in the cytosol. r_0726 (EC 5.4.2.7), encoded by COBRAProtein580 [AB395_RS18655] or COBRAProtein478 [AB395_RS15525].
- H+ + orthophosphate + Inosine ⇌ alpha-D-Ribose 1-phosphate + Hypoxanthine in the cytosol. r_0108 (EC 2.4.2.1), encoded by COBRAProtein576 [AB395_RS18630].
- Hypoxanthine + 5-Phospho-alpha-D-ribose 1-diphosphate ⇌ pyrophosphate + IMP in the cytosol. r_0446 (EC 2.4.2.8), encoded by COBRAProtein442 [AB395_RS14020].
- H2O + NAD+ + IMP → H+ + NADH + Xanthosine 5-phosphate in the cytosol. r_0077 (EC 1.1.1.205), encoded by COBRAProtein63 [AB395_RS01985].
- Xanthine + 5-Phospho-alpha-D-ribose 1-diphosphate ⇌ pyrophosphate + Xanthosine 5-phosphate in the cytosol. r_0111 (EC 2.4.2.8, 2.4.2.22), encoded by COBRAProtein290 [AB395_RS07020].
- H2O + Xanthosine 5-phosphate → H+ + orthophosphate + Xanthosine in the cytosol. r_0383 (EC 3.1.3.5), encoded by COBRAProtein270 [AB395_RS06250] or COBRAProtein870 [AB395_RS15285].
- H+ + orthophosphate + Xanthosine ⇌ alpha-D-Ribose 1-phosphate + Xanthine in the cytosol. r_0259 (EC 2.4.2.1), encoded by COBRAProtein576 [AB395_RS18630].
- H+ + orthophosphate + Adenosine ⇌ alpha-D-Ribose 1-phosphate + Adenine in the cytosol. r_0294 (EC 2.4.2.1), encoded by COBRAProtein576 [AB395_RS18630].
- Adenine + 5-Phospho-alpha-D-ribose 1-diphosphate ⇌ pyrophosphate + AMP in the cytosol. r_0209 (EC 2.4.2.7), encoded by COBRAProtein381 [AB395_RS11505].
- H2O + Adenine → Ammonia + Hypoxanthine in the cytosol. r_0218 (EC 3.5.4.2), encoded by COBRAProtein387 [AB395_RS11715].
- H2O + NAD+ + Hypoxanthine → H+ + NADH + Xanthine in the cytosol. r_0706 (EC 1.17.1.4), encoded by COBRAProtein967 [AB395_RS11795] and COBRAProtein968 [AB395_RS11800] and COBRAProtein969 [AB395_RS25195] and COBRAProtein970 [AB395_RS25200].
- H2O + NAD+ + Xanthine → H+ + NADH + Urate in the cytosol. r_0705 (EC 1.17.1.4), encoded by COBRAProtein967 [AB395_RS11795] and COBRAProtein968 [AB395_RS11800] and COBRAProtein969 [AB395_RS25195] and COBRAProtein970 [AB395_RS25200].
- H2O + O2 + Urate ⇌ Hydrogen peroxide + 5-Hydroxyisourate in the cytosol. r_0932, no gene assigned.
- H2O + 5-Hydroxyisourate ⇌ 5-Hydroxy-2-oxo-4-ureido-2,5-dihydro-1H-imidazole-5-carboxylate in the cytosol. r_0812 (EC 3.5.2.17), encoded by COBRAProtein389 [AB395_RS11835] or COBRAProtein390 [AB395_RS25205].
- 5-Hydroxy-2-oxo-4-ureido-2,5-dihydro-1H-imidazole-5-carboxylate ⇌ CO2 + (S)-Allantoin in the cytosol. r_0813 (EC 4.1.1.97), encoded by COBRAProtein392 [AB395_RS11845].
- ATP + H2O + L-Glutamine + Xanthosine 5-phosphate → H+ + pyrophosphate + L-Glutamate + AMP + GMP in the cytosol. r_0452 (EC 6.3.5.2), encoded by COBRAProtein898 [AB395_RS17215] and COBRAProtein600 [AB395_RS19925].
- ATP + GMP ⇌ ADP + GDP in the cytosol. r_0098 (EC 2.7.4.8), encoded by COBRAProtein164 [AB395_RS04015].
- Guanine + 5-Phospho-alpha-D-ribose 1-diphosphate ⇌ pyrophosphate + GMP in the cytosol. r_0355 (EC 2.4.2.8, 2.4.2.22), encoded by COBRAProtein381 [AB395_RS11505] or COBRAProtein442 [AB395_RS14020] or COBRAProtein290 [AB395_RS07020].
- H2O + GMP → H+ + orthophosphate + Guanosine in the cytosol. r_0417 (EC 3.1.3.-), encoded by COBRAProtein871 [AB395_RS08400] or COBRAProtein872 [AB395_RS12220] or COBRAProtein873 [AB395_RS15145] or COBRAProtein874 [AB395_RS18930] or COBRAProtein875 [AB395_RS27830].
- ATP + Ammonia + Xanthosine 5-phosphate → pyrophosphate + AMP + GMP in the cytosol. r_0703 (EC 6.3.5.2), encoded by COBRAProtein600 [AB395_RS19925].
- H2O + IMP ⇌ 5-Formamido-1-(5-phospho-D-ribosyl)imidazole-4-carboxamide in the cytosol. r_0410 (EC 3.5.4.10), encoded by COBRAProtein552 [AB395_RS17830].
- H2O + IMP → H+ + orthophosphate + Inosine in the cytosol. r_0429 (EC 3.1.3.-), encoded by COBRAProtein871 [AB395_RS08400] or COBRAProtein872 [AB395_RS12220] or COBRAProtein873 [AB395_RS15145] or COBRAProtein874 [AB395_RS18930] or COBRAProtein875 [AB395_RS27830].
- H2O + Guanine → Ammonia + Xanthine in the cytosol. r_0206 (EC 3.5.4.3), encoded by COBRAProtein783 [AB395_RS25170] or COBRAProtein784 [AB395_RS11825].
- ATP + alpha-D-Ribose 5-phosphate → AMP + 5-Phospho-alpha-D-ribose 1-diphosphate in the cytosol. r_0273 (EC 2.7.6.1), encoded by COBRAProtein378 [AB395_RS32630] or COBRAProtein377 [AB395_RS11300].
- H2O + L-Glutamine + 5-Phospho-alpha-D-ribose 1-diphosphate → pyrophosphate + L-Glutamate + 5-Phospho-beta-D-ribosylamine in the cytosol. r_0232 (EC 2.4.2.14), encoded by COBRAProtein156 [AB395_RS03900].
- ATP + Glycine + 5-Phospho-beta-D-ribosylamine → H+ + orthophosphate + ADP + N1-(5-Phospho-D-ribosyl)glycinamide in the cytosol. r_0075 (EC 6.3.4.13), encoded by COBRAProtein86 [AB395_RS02495].
- 10-Formyltetrahydrofolate + N1-(5-Phospho-D-ribosyl)glycinamide → H+ + 5,6,7,8-Tetrahydrofolate + N2-Formyl-N1-(5-phospho-D-ribosyl)glycinamide in the cytosol. r_0228 (EC 2.1.2.2), encoded by COBRAProtein184 [AB395_RS04205].
- ATP + H2O + L-Glutamine + N2-Formyl-N1-(5-phospho-D-ribosyl)glycinamide → H+ + L-Glutamate + orthophosphate + ADP + 2-(Formamido)-N1-(5-phospho-D-ribosyl)acetamidine in the cytosol. r_0425 (EC 6.3.5.3), encoded by COBRAProtein318 [AB395_RS07990] and COBRAProtein895 [AB395_RS08000] and COBRAProtein319 [AB395_RS08020].
- ATP + 2-(Formamido)-N1-(5-phospho-D-ribosyl)acetamidine → H+ + orthophosphate + ADP + 5-amino-1-(5-phospho-D-ribosyl)imidazole in the cytosol. r_0231 (EC 6.3.3.1), encoded by COBRAProtein185 [AB395_RS04210].
- CO2 + 5-amino-1-(5-phospho-D-ribosyl)imidazole ⇌ H+ + 5-amino-1-(5-phospho-D-ribosyl)imidazole-4-carboxylate in the cytosol. r_0496 (EC 4.1.1.21), encoded by COBRAProtein466 [AB395_RS15185] and COBRAProtein467 [AB395_RS15190].
- ATP + L-Aspartate + 5-amino-1-(5-phospho-D-ribosyl)imidazole-4-carboxylate ⇌ 2 H+ + orthophosphate + ADP + (S)-2-[5-Amino-1-(5-phospho-D-ribosyl)imidazole-4-carboxamido]succinate in the cytosol. r_0131 (EC 6.3.2.6), encoded by COBRAProtein185 [AB395_RS04210].
- (S)-2-[5-Amino-1-(5-phospho-D-ribosyl)imidazole-4-carboxamido]succinate ⇌ Fumarate + 5-Amino-1-(5-Phospho-D-ribosyl)imidazole-4-carboxamide in the cytosol. r_0101 (EC 4.3.2.2), encoded by COBRAProtein296 [AB395_RS07505].
- 10-Formyltetrahydrofolate + 5-Amino-1-(5-Phospho-D-ribosyl)imidazole-4-carboxamide → 5,6,7,8-Tetrahydrofolate + 5-Formamido-1-(5-phospho-D-ribosyl)imidazole-4-carboxamide in the cytosol. r_0415 (EC 2.1.2.3), encoded by COBRAProtein552 [AB395_RS17830].
- pyrophosphate + 5-Amino-1-(5-Phospho-D-ribosyl)imidazole-4-carboxamide ⇌ 5-Amino-4-imidazolecarboxyamide + 5-Phospho-alpha-D-ribose 1-diphosphate in the cytosol. r_0692 (EC 2.4.2.7), encoded by COBRAProtein381 [AB395_RS11505].
- 5-amino-1-(5-phospho-D-ribosyl)imidazole-4-carboxylate + Electron → 5-Carboxyamino-1-(5-phospho-D-ribosyl)imidazole in the cytosol. r_0695 (EC 5.4.99.18), encoded by COBRAProtein466 [AB395_RS15185].
- ATP + Carbonic acid + 5-amino-1-(5-phospho-D-ribosyl)imidazole → orthophosphate + ADP + 5-Carboxyamino-1-(5-phospho-D-ribosyl)imidazole in the cytosol. r_0694 (EC 6.3.4.18), encoded by COBRAProtein467 [AB395_RS15190].
- ATP + GTP → AMP + Guanosine 3-diphosphate 5-triphosphate in the cytosol. r_0424 (EC 2.7.6.5), encoded by COBRAProtein147 [AB395_RS03645].
- H2O + Guanosine 3-diphosphate 5-triphosphate ⇌ H+ + orthophosphate + Guanosine 3,5-bis(diphosphate) in the cytosol. r_0367 (EC 3.6.1.11), encoded by COBRAProtein186 [AB395_RS04230] and COBRAProtein878 [AB395_RS01960].
- H2O + Guanosine 3,5-bis(diphosphate) → pyrophosphate + GDP in the cytosol. r_0469 (EC 3.1.7.2), encoded by COBRAProtein147 [AB395_RS03645].
- H2O + AMP → H+ + orthophosphate + Adenosine in the cytosol. r_0463 (EC 3.1.3.5), encoded by COBRAProtein270 [AB395_RS06250] or COBRAProtein870 [AB395_RS15285].
- H2O + Adenosine → D-Ribose + Adenine in the cytosol. r_0226 (EC 3.2.2.1), encoded by COBRAProtein560 [AB395_RS18150].
- H2O + Adenosine → Ammonia + Inosine in the cytosol. r_0280 (EC 3.5.4.4), encoded by COBRAProtein579 [AB395_RS18650].
- H2O + dAMP ⇌ H+ + orthophosphate + Deoxyadenosine in the cytosol. r_0470 (EC 3.1.3.5), encoded by COBRAProtein270 [AB395_RS06250] or COBRAProtein870 [AB395_RS15285].
- H2O + Deoxyadenosine → Ammonia + Deoxyinosine in the cytosol. r_0238 (EC 3.5.4.4), encoded by COBRAProtein579 [AB395_RS18650].
- ATP + dIDP ⇌ ADP + dITP in the cytosol. r_0693 (EC 2.7.4.6), encoded by COBRAProtein182 [AB395_RS04100].
- GDP + Reduced thioredoxin → H2O + Oxidized thioredoxin + dGDP in the cytosol. r_0697 (EC 1.17.4.1), encoded by COBRAProtein306 [AB395_RS07730] and COBRAProtein307 [AB395_RS29155] and COBRAProtein308 [AB395_RS29160].
- ATP + dGDP ⇌ dGTP + ADP in the cytosol. r_0100 (EC 2.7.4.6), encoded by COBRAProtein182 [AB395_RS04100].
- H2O + dGTP ⇌ H+ + triphosphate + Deoxyguanosine in the cytosol. r_0020 (EC 3.1.5.1), encoded by COBRAProtein714 [AB395_RS06195].
- H2O + dGTP → pyrophosphate + dGMP in the cytosol. r_0696 (EC 3.6.1.-), encoded by COBRAProtein515 [AB395_RS16785] or COBRAProtein516 [AB395_RS17110] or COBRAProtein517 [AB395_RS21070].
- ATP + dGMP ⇌ ADP + dGDP in the cytosol. r_0298 (EC 2.7.4.8), encoded by COBRAProtein164 [AB395_RS04015].
- H2O + dGMP → H+ + orthophosphate + Deoxyguanosine in the cytosol. r_0435 (EC 3.1.3.5), encoded by COBRAProtein270 [AB395_RS06250] or COBRAProtein870 [AB395_RS15285].
- ATP + L-Aspartate + dGMP ⇌ orthophosphate + ADP + dSMP in the cytosol. r_0931, no gene assigned.
- dSMP → Fumarate + dZMP in the cytosol. r_0702 (EC 4.3.2.2), encoded by COBRAProtein296 [AB395_RS07505].
- ATP + dZMP → ADP + dZDP in the cytosol. r_0701 (EC 2.7.4.8), encoded by COBRAProtein164 [AB395_RS04015].
- ATP + dZDP → ADP + dZTP in the cytosol. r_0700 (EC 2.7.4.6), encoded by COBRAProtein182 [AB395_RS04100].
- dZTP ⇌ DNA in the cytosol. r_0930, no gene assigned.
- dGTP ⇌ DNA in the cytosol. r_0929, no gene assigned.
- H2O + GTP → pyrophosphate + GMP in the cytosol. r_0698 (EC 3.6.1.9), encoded by COBRAProtein252 [AB395_RS05910].
- H2O + Guanosine 3'-phosphate → orthophosphate + Guanosine in the cytosol. r_0699 (EC 3.1.3.6), encoded by COBRAProtein270 [AB395_RS06250].
- ATP + IDP ⇌ ADP + ITP in the cytosol. r_0704 (EC 2.7.4.6), encoded by COBRAProtein182 [AB395_RS04100].
- ATP + H2O → pyrophosphate + AMP in the cytosol. r_0707 (EC 3.6.1.9), encoded by COBRAProtein252 [AB395_RS05910].
- ADP + Reduced thioredoxin → H2O + Oxidized thioredoxin + dADP in the cytosol. r_0708 (EC 1.17.4.1), encoded by COBRAProtein967 [AB395_RS11795] and COBRAProtein968 [AB395_RS11800] and COBRAProtein969 [AB395_RS25195] and COBRAProtein970 [AB395_RS25200].
- dATP + dAMP ⇌ 2 dADP in the cytosol. r_0307 (EC 2.7.4.3), encoded by COBRAProtein234 [AB395_RS05430].
- Phosphoenolpyruvate + dADP ⇌ Pyruvate + dATP in the cytosol. r_0391 (EC 2.7.1.40), encoded by COBRAProtein468 [AB395_RS15210].
- ATP + dADP ⇌ ADP + dATP in the cytosol. r_0709 (EC 2.7.4.6), encoded by COBRAProtein182 [AB395_RS04100].
- ATP + dAMP ⇌ ADP + dADP in the cytosol. r_0710 (EC 2.7.4.3), encoded by COBRAProtein234 [AB395_RS05430].
- H2O + Allantoate ⇌ Urea + (S)-Ureidoglycolate in the cytosol. r_0712 (EC 3.5.3.4), encoded by COBRAProtein656 [AB395_RS21940].
- H2O + (S)-Ureidoglycine ⇌ Ammonia + (S)-Ureidoglycolate in the cytosol. r_0711 (EC 3.5.3.26), encoded by COBRAProtein656 [AB395_RS21940].
- (S)-Ureidoglycolate ⇌ Urea + Glyoxylate in the cytosol. r_0713 (EC 4.3.2.3), encoded by COBRAProtein391 [AB395_RS11840].
- H2O + 3'-AMP → orthophosphate + Adenosine in the cytosol. r_0714 (EC 3.1.3.6), encoded by COBRAProtein270 [AB395_RS06250].
- H2O + Allantoate ⇌ Ammonia + CO2 + (S)-Ureidoglycine in the cytosol. r_0934, no gene assigned.

Subsystem: Purine Metabolism